R. opacus model B (LBLQMM/RhodococcusGSM): Oxidative Phosphorylation
Organism: an organism or community that the file does not name
34 reactions and 67 genes.
The model file names no subsystems; reactions are grouped by the subsystem or pathway that their identifiers have in BiGG, VMH, KEGG or MetaCyc, so a group may be only a fragment of its pathway.

1. ATP synthase (four protons for one ATP) (periplasm) (ATPS4rpp), EC 3.6.3.14
   ADP [cytosol] + Phosphate [cytosol] + 4 H+ [periplasm] -> ATP [cytosol] + 3 H+ [cytosol] + H2O [cytosol]
   Genes: WP_005246796.1 or WP_005252955.1

2. Calcium transport via ABC system (CA2abc), EC 3.6.3, 3.6.3.8
   ATP [cytosol] + H2O [cytosol] + Calcium [extracellular space] -> ADP [cytosol] + Calcium [cytosol] + H+ [cytosol] + Phosphate [cytosol]
   Genes: WP_005237961.1

3. Cytochrome oxidase bd (ubiquinol-8: 2 protons) (CYTBD)
   2 H+ [cytosol] + 0.5 O2 [cytosol] + Ubiquinol-8 [cytosol] -> H2O [cytosol] + Ubiquinone-8 [cytosol] + 2 H+ [extracellular space]
   Genes: WP_037181097.1 or (WP_005244367.1 and WP_025431869.1 and WP_025431870.1 and WP_080578207.1)

4. Cytochrome oxidase bd (ubiquinol-8: 2 protons) (periplasm) (CYTBDpp)
   2 H+ [cytosol] + 0.5 O2 [cytosol] + Ubiquinol-8 [cytosol] -> H2O [cytosol] + Ubiquinone-8 [cytosol] + 2 H+ [periplasm]
   Genes: WP_037181097.1

5. Glucose dehydrogenase (ubiquinone-8 as acceptor) (periplasm) (GLCDpp)
   Ubiquinone-8 [cytosol] + D-Glucose [periplasm] + H2O [periplasm] -> Ubiquinol-8 [cytosol] + D-Gluconate [periplasm] + H+ [periplasm]
   Genes: WP_025433244.1

6. Hydrogenase (ubiquinone-8: 2 protons) (HYD1)
   2 H+ [cytosol] + H2 [cytosol] + Ubiquinone-8 [cytosol] -> Ubiquinol-8 [cytosol] + 2 H+ [extracellular space]
   Genes: WP_005244676.1 or (WP_005244676.1 and WP_005244678.1)

7. Hydrogenase (ubiquinone-8: 2 protons) (periplasm) (HYD1pp)
   2 H+ [cytosol] + H2 [cytosol] + Ubiquinone-8 [cytosol] -> Ubiquinol-8 [cytosol] + 2 H+ [periplasm]
   Genes: WP_005244676.1 or (WP_005244676.1 and WP_005244678.1)

8. Hydrogenase (Demethylmenaquinone-8: 2 protons) (HYD3), EC 1.18.99.1
   2-Demethylmenaquinone 8 [cytosol] + 2 H+ [cytosol] + H2 [cytosol] -> 2-Demethylmenaquinol 8 [cytosol] + 2 H+ [extracellular space]
   Genes: WP_005244676.1 or (WP_005244676.1 and WP_005244678.1)

9. Hydrogenase (Demethylmenaquinone-8: 2 protons) (periplasm) (HYD3pp), EC 1.18.99.1
   2-Demethylmenaquinone 8 [cytosol] + 2 H+ [cytosol] + H2 [cytosol] -> 2-Demethylmenaquinol 8 [cytosol] + 2 H+ [periplasm]
   Genes: WP_005244676.1 or (WP_005244676.1 and WP_005244678.1)

10. L-Lactate dehydrogenase (ubiquinone) (L_LACD2), EC 1.1.2.3
   L-Lactate + Ubiquinone-8 -> Pyruvate + Ubiquinol-8  (cytosol)
   Genes: WP_025431976.1 or WP_037179656.1 or (WP_005249294.1 and WP_005249295.1 and WP_025433596.1)

11. Pyruvate oxidase (POX)
   H2O + Pyruvate + Ubiquinone-8 -> Acetate + CO2 + Ubiquinol-8  (cytosol)
   Genes: WP_005247584.1

12. NADH2r
   H+ + NADH + Ubiquinone -> NAD+ + Ubiquinol  (cytosol)
   Genes: WP_005239104.1 and WP_005239105.1 and WP_005239106.1 and WP_005239107.1 and WP_005239108.1 and WP_005239110.1 and WP_005239113.1 and WP_005239114.1 and WP_005239115.1 and WP_005239116.1 and WP_005239117.1 and WP_005239118.1 and WP_005239119.1

13. NADH dehydrogenase (ubiquinone-8 ) (NADH5)
   H+ + NADH + Ubiquinone-8 -> NAD+ + Ubiquinol-8  (cytosol)
   Genes: WP_005244851.1 or WP_005246084.1 or WP_005248159.1 or WP_025431777.1 or (WP_005246084.1 and WP_005251758.1) or (WP_005239104.1 and WP_005239105.1 and WP_005239106.1 and WP_005239107.1 and WP_005239108.1 and WP_005239110.1 and WP_005239113.1 and WP_005239114.1 and WP_005239115.1 and WP_005239116.1 and WP_005239117.1 and WP_005239118.1 and WP_005239119.1)

14. NADH dehydrogenase (demethylmenaquinone-8 & 2.8 protons) (NADH8), EC 1.6.5.3
   2-Demethylmenaquinone 8 [cytosol] + 3.8 H+ [cytosol] + NADH [cytosol] -> 2-Demethylmenaquinol 8 [cytosol] + NAD+ [cytosol] + 2.8 H+ [extracellular space]
   Genes: WP_005246084.1 and WP_005251758.1

15. NADH dehydrogenase (demethylmenaquinone-8 & 0 protons) (NADH9)
   2-Demethylmenaquinone 8 + H+ + NADH -> 2-Demethylmenaquinol 8 + NAD+  (cytosol)
   Genes: WP_005244851.1 or WP_005246084.1 or (WP_005246084.1 and WP_005251758.1) or (WP_005239104.1 and WP_005239105.1 and WP_005239106.1 and WP_005239107.1 and WP_005239108.1 and WP_005239110.1 and WP_005239113.1 and WP_005239114.1 and WP_005239115.1 and WP_005239116.1 and WP_005239117.1 and WP_005239118.1 and WP_005239119.1)

16. NADPH Quinone Reductase (Ubiquinone-8) (NADPHQR2)
   H+ + NADPH + Ubiquinone-8 -> NADP+ + Ubiquinol-8  (cytosol)
   Genes: WP_005237944.1 or WP_005252922.1 or WP_025432300.1

17. NADPH Quinone Reductase (2-Demethylmenaquinone-8) (NADPHQR4)
   2-Demethylmenaquinone 8 + H+ + NADPH -> 2-Demethylmenaquinol 8 + NADP+  (cytosol)
   Genes: WP_025432300.1

18. NAD transhydrogenase (NADTRHD), EC 1.6.1.1, 1.6.1.2, 1.6.1.3
   NAD+ + NADPH -> NADH + NADP+  (cytosol)
   Genes: WP_005244823.1 or (WP_005242744.1 and WP_005245256.1)

19. Nitrite Reductase (NADH) (NTRIR2x), EC 1.7.1.15, 1.7.1.4
   5 H+ + 3 NADH + Nitrite -> 2 H2O + 3 NAD+ + Ammonium  (cytosol)
   Genes: (WP_005243031.1 and WP_025432820.1) or (WP_005240141.1 and WP_005240142.1 and WP_005247948.1)

20. QRr
   H+ + NADPH + Ubiquinone -> NADP+ + Ubiquinol  (cytosol)
   Genes: WP_005248781.1

21. Succinate dehydrogenase (irreversible) (SUCDi)
   Ubiquinone-8 + Succinate -> Fumarate + Ubiquinol-8  (cytosol)
   Genes: WP_005240907.1

22. Thioredoxin reductase (NADPH) (TRDR), EC 1.6.4.5, 1.8.1.9
   H+ + NADPH + Oxidized thioredoxin -> NADP+ + Reduced thioredoxin  (cytosol)
   Genes: WP_005247443.1 or WP_005248795.1 or WP_005249122.1 or WP_005249123.1 or WP_005250058.1 or WP_025431723.1

23. Cytochrome b6/f complex periplasm (CBFC2pp)
   2 H+ [cytosol] + Plastoquinol [periplasm] + 2 Ferricytochrome c6 [periplasm] -> 4 H+ [periplasm] + Plastoquinone [periplasm] + 2 Ferrocytochrome c6 [periplasm]
   Genes: WP_005238365.1 and WP_005239743.1

24. Cytochrome c oxidase, synechocystis (2 protons) (CYO1bpp_syn)
   4 H+ [cytosol] + 0.5 O2 [periplasm] + 2 Ferrocytochrome c6 [periplasm] -> 2 H+ [periplasm] + H2O [periplasm] + 2 Ferricytochrome c6 [periplasm]

25. Crotonobetainyl-CoA: carnitine CoA transferase (CRNCBCT), EC 2.8.3.21
   L-Carnitine + Crotonobetainyl-CoA <-> L-Carnitinyl-CoA + Crotonobetaine  (cytosol)
   Genes: WP_025433593.1

26. Carnityl-CoA dehydratse (CRNCDH), EC 4.2.1.149
   L-Carnitinyl-CoA <-> Crotonobetainyl-CoA + H2O  (cytosol)
   Genes: WP_005251559.1

27. CYO1a
   2 H+ [cytosol] + 2 Ferricytochrome c [cytosol] + Ubiquinol [cytosol] -> 2 H+ [extracellular space] + 2 Ferrocytochrome c C42H53FeN8O6S2 [cytosol] + Ubiquinone [cytosol]
   Genes: WP_005247712.1 and WP_005247713.1 and WP_043943950.1

28. CYO1b
   0.5 O2 + 2 Ferrocytochrome c C42H53FeN8O6S2 -> H2O + 2 Ferricytochrome c  (cytosol)
   Genes: WP_005240299.1 and WP_005241796.1 and WP_016880030.1 and WP_025432889.1

29. Cytochrome oxidase bd (menaquinol-8: 2 protons) (periplasm) (CYTBD2pp)
   2 H+ [cytosol] + Menaquinol 8 [cytosol] + 0.5 O2 [cytosol] -> H2O [cytosol] + Menaquinone 8 [cytosol] + 2 H+ [periplasm]
   Genes: WP_025432838.1 or WP_037181097.1

30. Hydrogenase (menaquinone8: 2 protons) (periplasm) (HYD2pp)
   2 H+ [cytosol] + H2 [cytosol] + Menaquinone 8 [cytosol] -> Menaquinol 8 [cytosol] + 2 H+ [periplasm]
   Genes: WP_005244676.1 or (WP_005244676.1 and WP_005244678.1)

31. L-Lactate dehydrogenase (menaquinone) (L_LACD3), EC 1.1.2.3
   L-Lactate + Menaquinone 8 -> Menaquinol 8 + Pyruvate  (cytosol)
   Genes: WP_025431976.1 or WP_037179656.1 or (WP_005249294.1 and WP_005249295.1 and WP_025433596.1)

32. NADH dehydrogenase (menaquinone-8 & 0 protons) (NADH10)
   H+ + Menaquinone 8 + NADH -> Menaquinol 8 + NAD+  (cytosol)
   Genes: WP_005244851.1 or WP_005246084.1 or (WP_005246084.1 and WP_005251758.1) or (WP_005239104.1 and WP_005239105.1 and WP_005239106.1 and WP_005239107.1 and WP_005239108.1 and WP_005239110.1 and WP_005239113.1 and WP_005239114.1 and WP_005239115.1 and WP_005239116.1 and WP_005239117.1 and WP_005239118.1 and WP_005239119.1)

33. NADH dehydrogenase (menaquinone-8 & 2 protons) (NADH7), EC 1.6.5.3
   3 H+ [cytosol] + Menaquinone 8 [cytosol] + NADH [cytosol] -> Menaquinol 8 [cytosol] + NAD+ [cytosol] + 2 H+ [extracellular space]
   Genes: WP_005246084.1 and WP_005251758.1

34. NADPH Quinone Reductase (Menaquinone-8) (NADPHQR3)
   H+ + Menaquinone 8 + NADPH -> Menaquinol 8 + NADP+  (cytosol)
   Genes: WP_005239112.1 or WP_025432300.1